filtered-Reactions.tbl (DriesClose/Validation-PaRMMoSaHN): pentose phosphate pathway (partial)
Organism: an organism or community that the file does not name
9 reactions and 2 genes.

reaction | equation | compartment | EC | gene rule | PMID
rxn00785_c0: D-Fructose 6-phosphate:D-glyceraldehyde-3-phosphate glycolaldehyde transferase | D-fructose-6-phosphate + Glyceraldehyde3-phosphate ⇌ D-Xylulose5-phosphate + D-Erythrose4-phosphate | cytosol | 2.2.1.1 | BCPNCO_04985 or BCPNCO_07055 | -
rxn01200_c0: Sedoheptulose-7-phosphate:D-glyceraldehyde-3-phosphate glycolaldehyde transferase | Glyceraldehyde3-phosphate + Sedoheptulose7-phosphate ⇌ ribose-5-phosphate + D-Xylulose5-phosphate | cytosol | 2.2.1.1 | BCPNCO_04985 or BCPNCO_07055 | -
rxn04443_c0: sedoheptulose-7-phosphate:D-glyceraldehyde-3-phosphate glycolaldehydetransferase | ribose-5-phosphate + Aminofructose 6-phosphate ⇌ Sedoheptulose7-phosphate + Iminoerythrose 4-phosphate | cytosol | 2.2.1.1 | BCPNCO_04985 or BCPNCO_07055 | -
rxn04678_c0: D-Sedoheptulose-7-phosphate:thiamin diphosphate glycolaldehydetransferase | TPP + Sedoheptulose7-phosphate ⇌ ribose-5-phosphate + 2-(1,2-Dihydroxyethyl)-TPP | cytosol | 2.2.1.1 | BCPNCO_04985 or BCPNCO_07055 | -
rxn04676_c0: D-xylulose-5-phosphate:thiamin diphosphate glycolaldehydetransferase | TPP + D-Xylulose5-phosphate ⇌ Glyceraldehyde3-phosphate + 2-(1,2-Dihydroxyethyl)-TPP | cytosol | 2.2.1.1 | BCPNCO_04985 or BCPNCO_07055 | -
rxn15228_c0: Sedoheptulose-7-phosphate:D-glyceraldehyde-3-phosphate glycolaldehyde transferase | Glyceraldehyde3-phosphate + Sedoheptulose7-phosphate ⇌ D-Xylulose5-phosphate + alpha-D-Ribose 5-phosphate | cytosol | 2.2.1.1 | BCPNCO_04985 or BCPNCO_07055 | -
rxn15271_c0: beta-D-Fructose 6-phosphate:D-glyceraldehyde-3-phosphate glycolaldehyde transferase | Glyceraldehyde3-phosphate + 6-O-phosphonato-beta-D-fructofuranose ⇌ D-Xylulose5-phosphate + D-Erythrose4-phosphate | cytosol | 2.2.1.1 | BCPNCO_04985 or BCPNCO_07055 | -
rxn15630_c0: sedoheptulose-7-phosphate:D-glyceraldehyde-3-phosphate glycolaldehydetransferase | Aminofructose 6-phosphate + alpha-D-Ribose 5-phosphate ⇌ Sedoheptulose7-phosphate + Iminoerythrose 4-phosphate | cytosol | 2.2.1.1 | BCPNCO_04985 or BCPNCO_07055 | -
rxn15640_c0: D-Sedoheptulose-7-phosphate:thiamin diphosphate glycolaldehydetransferase | TPP + Sedoheptulose7-phosphate ⇌ 2-(1,2-Dihydroxyethyl)-TPP + alpha-D-Ribose 5-phosphate | cytosol | 2.2.1.1 | BCPNCO_04985 or BCPNCO_07055 | -

Genes: BCPNCO_04985, BCPNCO_07055